Valine, leucine and isoleucine degradation in an organism that the file does not name
Subsystem of Halo_GEM_v2 (Halo-GEM), a genome-scale metabolic model of an organism that the file does not name. It holds 13 reactions and 10 genes.

- Acceptor + (S)-2-Methylbutanoyl-CoA <=> Reduced acceptor + (E)-2-methylcrotonoyl-CoA in the cytosol. (S)-2-methylbutanoyl-CoA:acceptor 2,3-oxidoreductase (EC 1.3.8.1, 1.3.8.7, 1.3.99.12), encoded by TD01GL001317 or TD01GL002195.
- Enzyme N6-(dihydrolipoyl)lysine + (S)-2-Methylbutanoyl-CoA <=> [Dihydrolipoyllysine-residue (2-methylpropanoyl)transferase] S-(2-methylbutanoyl)dihydrolipoyllysine + CoA in the cytosol. (S)-2-methylbutanoyl-CoA:enzyme N6-(dihydrolipoyl)lysine S-(2-methylbutanoyl)transferase (EC 2.3.1.168), encoded by TD01GL001753.
- (S)-methylmalonate-semialdehyde + H2O + NAD+ => methylmalonate + NADH + H+ in the cytosol. (S)-Methylmalonate semialdehyde:NAD+ oxidoreductase (EC 1.2.1.3), encoded by TD01GL002933.
- ATP + CoA + methylmalonate => AMP + (R)-methylmalonyl-CoA + Diphosphate in the cytosol. methylmalonate:CoA ligase (AMP-forming) (EC 6.2.1.-), encoded by TD01GL001316 or TD01GL001277.
- FAD + isovaleryl-CoA <=> 3-methylcrotonyl-CoA + FADH2 in the cytosol. 3-methylbutanoyl-CoA:electron-transfer flavoprotein 2,3-oxidoreductase (EC 1.3.8.4, 1.3.8.7), encoded by TD01GL001317 or TD01GL002195 or TD01GL002202.
- Enzyme N6-(dihydrolipoyl)lysine + isovaleryl-CoA <=> [Dihydrolipoyllysine-residue (2-methylpropanoyl)transferase] S-(3-methylbutanoyl)dihydrolipoyllysine + CoA in the cytosol. 3-methylbutanoyl-CoA:enzyme N6-(dihydrolipoyl)lysine S-(3-methylbutanoyl)transferase (EC 2.3.1.168), encoded by TD01GL001753.
- (S)-3-hydroxy-isobutanoyl-CoA + H2O <=> CoA + (S)-3-hydroxy-isobutanoate in the cytosol. (S)-3-Hydroxyisobutyryl-CoA hydrolase (EC 3.1.2.4), encoded by TD01GL002194.
- 3-Methyl-2-oxobutanoate + Thiamine diphosphate => 2-Methyl-1-hydroxypropyl-ThPP + CO2 in the cytosol. rxn07430 (EC 1.2.4.4), encoded by TD01GL001751 or TD01GL001752.
- Enzyme N6-(lipoyl)lysine + 2-Methyl-1-hydroxypropyl-ThPP => [Dihydrolipoyllysine-residue (2-methylpropanoyl)transferase] S-(2-methylpropanoyl)dihydrolipoyllysine + Thiamine diphosphate in the cytosol. rxn07431 (EC 1.2.4.4), encoded by TD01GL001751 or TD01GL001752.
- 4-Methyl-2-oxopentanoate + Thiamine diphosphate => 3-Methyl-1-hydroxybutyl-ThPP + CO2 in the cytosol. rxn07432 (EC 1.2.4.4), encoded by TD01GL001751 or TD01GL001752.
- Enzyme N6-(lipoyl)lysine + 3-Methyl-1-hydroxybutyl-ThPP => [Dihydrolipoyllysine-residue (2-methylpropanoyl)transferase] S-(3-methylbutanoyl)dihydrolipoyllysine + Thiamine diphosphate in the cytosol. rxn07433 (EC 1.2.4.4), encoded by TD01GL001751 or TD01GL001752.
- (S)-3-Methyl-2-oxopentanoate + Thiamine diphosphate => 2-Methyl-1-hydroxybutyl-ThPP + CO2 in the cytosol. rxn07434 (EC 1.2.4.4), encoded by TD01GL001751 or TD01GL001752.
- Enzyme N6-(lipoyl)lysine + 2-Methyl-1-hydroxybutyl-ThPP => [Dihydrolipoyllysine-residue (2-methylpropanoyl)transferase] S-(2-methylbutanoyl)dihydrolipoyllysine + Thiamine diphosphate in the cytosol. rxn07435 (EC 1.2.4.4), encoded by TD01GL001751 or TD01GL001752.